Cardiolipin Biosynthesis CL(13:0/14:0/22:0/i-22:0) (SMP0225658)

Organism: Homo sapiens
Category: Metabolite Pathway / Metabolic

Summary:
Cardiolipin (CL) is an important component of the inner mitochondrial membrane where it constitutes about 20% of the total lipid composition. It is essential for the optimal function of numerous enzymes that are involved in mitochondrial energy metabolism (Wikipedia). Cardiolipin biosynthesis occurs mainly in the mitochondria, but there also exists an alternative synthesis route for CDP-diacylglycerol that takes place in the endoplasmic reticulum. This second route may supplement this pathway. All membrane-localized enzymes are coloured dark green in the image. First, dihydroxyacetone phosphate (or glycerone phosphate) from glycolysis is used by the cytosolic enzyme glycerol-3-phosphate dehydrogenase [NAD(+)] to synthesize sn-glycerol 3-phosphate. Second, the mitochondrial outer membrane enzyme glycerol-3-phosphate acyltransferase esterifies an acyl-group to the sn-1 position of sn-glycerol 3-phosphate to form 1-acyl-sn-glycerol 3-phosphate (lysophosphatidic acid or LPA). Third, the enzyme 1-acyl-sn-glycerol-3-phosphate acyltransferase converts LPA into phosphatidic acid (PA or 1,2-diacyl-sn-glycerol 3-phosphate) by esterifying an acyl-group to the sn-2 position of the glycerol backbone. PA is then transferred to the inner mitochondrial membrane to continue cardiolipin synthesis. Fourth, magnesium-dependent phosphatidate cytidylyltransferase catalyzes the conversion of PA into CDP-diacylglycerol. Fifth, CDP-diacylglycerol--glycerol-3-phosphate 3-phosphatidyltransferase synthesizes phosphatidylglycerophosphate (PGP). Sixth, phosphatidylglycerophosphatase and protein-tyrosine phosphatase dephosphorylates PGP to form phosphatidylglycerol (PG). Last, cardiolipin synthase catalyzes the synthesis of cardiolipin by transferring a phosphatidyl group from a second CDP-diacylglycerol to PG. It requires a divalent metal cation cofactor.

References:
PMID 16678169, PMID 21173190, PMID 22409430, PMID 18238778, PMID 16460752, PMID 24549054, PMID 7772607, PMID 14702039, PMID 17974005